Heme synthesis in Bifidobacterium breve DSM 20213
Subsystem of AGORA2 Bifidobacterium breve DSM 20213, a genome-scale metabolic model of Bifidobacterium breve DSM 20213, version 2.01. It holds 7 reactions and 1 gene.

1. Ferrochelatase, Cytosol (FCLTc)
   Fe2+ + Protoporphyrin => 2 H+ + Protoheme  (cytosol)

2. glutamate-1-semialdehyde aminotransferase (G1SAT), EC 5.4.3.8
   L-Glutamate 1-semialdehyde <=> 5-Amino-4-oxopentanoate  (cytosol)

3. Porphobilinogen Synthase (PPBNGS), EC 4.2.1.24
   2 5-Amino-4-oxopentanoate => 2 H2O + H+ + Porphobilinogen  (cytosol)

4. Hydroxymethylbilane Synthase (HMBS), EC 2.5.1.61, 4.3.1.8
   H2O + 4 Porphobilinogen => Hydroxymethylbilane + 4 Ammonium  (cytosol)

5. Uroporphyrinogen-Iii Synthase (UPP3S), EC 4.2.1.75
   Hydroxymethylbilane => H2O + Uroporphyrinogen III  (cytosol)

6. Uroporphyrinogen Decarboxylase (Uroporphyrinogen Iii) (UPPDC1), EC 4.1.1.37
   4 H+ + Uroporphyrinogen III => 4 CO2 + Coproporphyrinogen III  (cytosol)

7. Coproporphyrinogen Oxidase (O2 Required) (CPPPGO), EC 1.3.3.3
   Coproporphyrinogen III + 2 H+ + O2 => 2 CO2 + 2 H2O + Protoporphyrinogen IX  (cytosol)
   Genes: hemW [BBBR_RS04510]